One subsystem of model_rs (Subasree514/Flux_Simulations), a genome-scale metabolic model of an organism or community that the file does not name: 5 reactions.

1. 1.8.5.1-RXN:Glutathione dehydrogenase (ascorbate)
   2 GSH + L-DEHYDRO-ASCORBATE -> L-Ascorbate + OXIDIZED-GLUTATHIONE  (mitochondrion)

2. 1.8.5.1-RXN:Glutathione dehydrogenase (ascorbate)
   2 GSH + L-DEHYDRO-ASCORBATE -> L-Ascorbate + OXIDIZED-GLUTATHIONE  (plastid)

3. RXN-3521:NIL, EC 1.11.1.11
   2 L-Ascorbate + HYDROGEN-PEROXIDE -> 2 monodehydroascorbate radical + 2 H2O  (plastid)

4. RXN-3522:NIL, EC 1.6.5.4
   2 monodehydroascorbate radical + NADPH + H+ -> 2 L-Ascorbate + NADP  (plastid)

5. RXN-3523:NIL
   2 monodehydroascorbate radical -> L-Ascorbate + L-DEHYDRO-ASCORBATE  (plastid)

Subsystem: ascorbate glutathione cycle